Limonene and pinene degradation in Gardnerella vaginalis
Subsystem of 2702.348 (emmamglass/Gardnerella_Pangenome), a genome-scale metabolic model of Gardnerella vaginalis. It holds 4 reactions and 1 gene.
The model file names no subsystems; reactions are grouped by the subsystem or pathway that their identifiers have in BiGG, VMH, KEGG or MetaCyc, so a group may be only a fragment of its pathway.
The model names genes by KEGG entries, such as bsd:BLASA_2177. These are probably homologs, not this organism's own genes.

- (4S,7R)-4-Isopropenyl-7-methyl-2-oxo-oxepanone + H2O → (3S)-6-Hydroxy-3-isopropenyl-heptanoate + H+ in the cytosol. 4-isopropenyl-7-methyloxepan-2-one lactonohydrolase (EC 3.1.1.83), encoded by bsd:BLASA_2177.
- (3S,6S)-6-Isopropenyl-3-methyl-2-oxo-oxepanone → (5S)-6-Hydroxy-5-isopropenyl-2-methylhexanoate in the cytosol. Monoterpene Epsilon-Lactone Hydrolase (EC 3.1.1.83), encoded by bsd:BLASA_2177.
- (4R,7R)-4-Isopropenyl-7-methyl-2-oxo-oxepanone → (3R)-6-Hydroxy-3-isopropenyl-heptanoate in the cytosol. Monoterpene Epsilon-Lactone Hydrolase (EC 3.1.1.83), encoded by bsd:BLASA_2177.
- (3S,6R)-6-Isopropenyl-3-methyl-2-oxo-oxepanone → (5R)-6-Hydroxy-5-isopropenyl-2-methylhexanoate in the cytosol. Isopropenylmethyloxepan-2-One Lactonohydrolase (EC 3.1.1.83), encoded by bsd:BLASA_2177.